A KEGG organism pathway
Organism: Cutibacterium granulosum (Prokaryotes > Bacteria > Actinomycetota > Cutibacterium)
Derived from the reference map by orthology, which does not show that the pathway is active here.

[Reaction sequence 1]
1) alpha-D-Glucose => alpha-D-Glucose 6-phosphate. ATP + alpha-D-Glucose <=> ADP + alpha-D-Glucose 6-phosphate (R01786, EC 2.7.1.2). Catalysed by glucokinase: glkA (4412665_01803). Alternatively: Polyphosphate + alpha-D-Glucose <=> Polyphosphate + alpha-D-Glucose 6-phosphate (R02189, EC 2.7.1.63). Catalysed by polyphosphate glucokinase: ppgK (4412665_00623).
2) alpha-D-Glucose 6-phosphate <=> D-Fructose 6-phosphate (R13199, EC 5.3.1.9). Catalysed by glucose-6-phosphate isomerase: pgi (4412665_00616).
3) D-Fructose 6-phosphate => D-Fructose 1,6-bisphosphate. ATP + D-Fructose 6-phosphate <=> ADP + D-Fructose 1,6-bisphosphate (R00756, EC 2.7.1.11). Catalysed by 6-phosphofructokinase 1: pfkA_1 (4412665_00377); 6-phosphofructokinase 2: lacC (4412665_00514); ATP-dependent phosphofructokinase / diphosphate-dependent phosphofructokinase: pfkA_2 (4412665_00471).
4) D-Fructose 1,6-bisphosphate <=> Glycerone phosphate + D-Glyceraldehyde 3-phosphate (R01068, EC 4.1.2.13). Catalysed by fructose-bisphosphate aldolase, class I: fda (4412665_00677); fructose-bisphosphate aldolase, class II: fba (4412665_00688).
5) Glycerone phosphate <=> D-Glyceraldehyde 3-phosphate. D-Glyceraldehyde 3-phosphate <=> Glycerone phosphate (R01015, EC 5.3.1.1). Catalysed by triosephosphate isomerase (TIM): tpiA (4412665_01742).
6) D-Glyceraldehyde 3-phosphate <=> 3-Phospho-D-glyceroyl phosphate. D-Glyceraldehyde 3-phosphate + Orthophosphate + NAD+ <=> 3-Phospho-D-glyceroyl phosphate + NADH + H+ (R01061, EC 1.2.1.12). Catalysed by glyceraldehyde 3-phosphate dehydrogenase (phosphorylating): gap_1 (4412665_01436), gap_2 (4412665_01744).
7) 3-Phospho-D-glyceroyl phosphate <=> 3-Phospho-D-glycerate. ATP + 3-Phospho-D-glycerate <=> ADP + 3-Phospho-D-glyceroyl phosphate (R01512, EC 2.7.2.3). Catalysed by phosphoglycerate kinase: pgk (4412665_01743).
8) 3-Phospho-D-glycerate <=> 2-Phospho-D-glycerate. 2-Phospho-D-glycerate <=> 3-Phospho-D-glycerate (R01518, EC 5.4.2.11). Catalysed by 2,3-bisphosphoglycerate-dependent phosphoglycerate mutase: gpmA (4412665_00699), 4412665_01751.
9) 2-Phospho-D-glycerate <=> Phosphoenolpyruvate. 2-Phospho-D-glycerate <=> Phosphoenolpyruvate + H2O (R00658, EC 4.2.1.11). Catalysed by enolase 1/2/3: eno (4412665_00857).
10) Phosphoenolpyruvate => Pyruvate. ATP + Pyruvate <=> ADP + Phosphoenolpyruvate (R00200, EC 2.7.1.40). Catalysed by pyruvate kinase: pyk (4412665_01766).

[Reaction sequence 2]
1) Acetyl-CoA + Oxaloacetate <=> Citrate. Citrate + CoA <=> Acetyl-CoA + H2O + Oxaloacetate (R00351, EC 2.3.3.1). Catalysed by citrate synthase: gltA2_1 (4412665_00392), gltA2_2 (4412665_01540).
2) Citrate => Isocitrate. Citrate <=> cis-Aconitate + H2O (R01325, EC 4.2.1.3). Catalysed by aconitate hydratase: acnA (4412665_01244). Then: Isocitrate <=> cis-Aconitate + H2O (R01900, EC 4.2.1.3). Catalysed by aconitate hydratase: acnA. Alternatively: Citrate <=> Isocitrate (R01324, EC 4.2.1.3). Catalysed by aconitate hydratase: acnA.
3) Isocitrate => 2-Oxoglutarate. Isocitrate + NADP+ <=> Oxalosuccinate + NADPH + H+ (R01899, EC 1.1.1.42). Catalysed by isocitrate dehydrogenase: icd (4412665_00732). Then: Oxalosuccinate <=> 2-Oxoglutarate + CO2 (R00268, EC 1.1.1.42). Catalysed by isocitrate dehydrogenase: icd. Alternatively: Isocitrate + NADP+ <=> 2-Oxoglutarate + CO2 + NADPH + H+ (R00267, EC 1.1.1.42). Catalysed by isocitrate dehydrogenase: icd.
4) 2-Oxoglutarate + Enzyme N6-(lipoyl)lysine => [Dihydrolipoyllysine-residue succinyltransferase] S-succinyldihydrolipoyllysine. 2-Oxoglutarate + Thiamin diphosphate <=> 3-Carboxy-1-hydroxypropyl-ThPP + CO2 (R00621, EC 1.2.4.2). Catalysed by multifunctional 2-oxoglutarate metabolism enzyme: kgd (4412665_01416). Then: 3-Carboxy-1-hydroxypropyl-ThPP + Enzyme N6-(lipoyl)lysine <=> [Dihydrolipoyllysine-residue succinyltransferase] S-succinyldihydrolipoyllysine + Thiamin diphosphate (R03316, EC 1.2.4.2). Catalysed by multifunctional 2-oxoglutarate metabolism enzyme: kgd. Alternatively: 2-Oxoglutarate + Enzyme N6-(lipoyl)lysine <=> [Dihydrolipoyllysine-residue succinyltransferase] S-succinyldihydrolipoyllysine + CO2 (R01700, EC 1.2.4.2). Catalysed by multifunctional 2-oxoglutarate metabolism enzyme: kgd.
5) [Dihydrolipoyllysine-residue succinyltransferase] S-succinyldihydrolipoyllysine => Succinyl-CoA + Enzyme N6-(dihydrolipoyl)lysine. Succinyl-CoA + Enzyme N6-(dihydrolipoyl)lysine <=> CoA + [Dihydrolipoyllysine-residue succinyltransferase] S-succinyldihydrolipoyllysine (R02570, EC 2.3.1.61). Catalysed by multifunctional 2-oxoglutarate metabolism enzyme: kgd.
6) Enzyme N6-(dihydrolipoyl)lysine => Enzyme N6-(lipoyl)lysine. Enzyme N6-(dihydrolipoyl)lysine + NAD+ <=> Enzyme N6-(lipoyl)lysine + NADH + H+ (R07618, EC 1.8.1.4). Catalysed by dihydrolipoyl dehydrogenase: lpd (4412665_01290).
- Alternative to steps 4-5: 2-Oxoglutarate <=> Succinyl-CoA. 2 Reduced ferredoxin + Succinyl-CoA + CO2 + 2 H+ <=> 2 Oxidized ferredoxin + 2-Oxoglutarate + CoA (R01197, EC 1.2.7.11, 1.2.7.3). Catalysed by 2-oxoglutarate/2-oxoacid ferredoxin oxidoreductase subunit alpha: 4412665_00082; 2-oxoglutarate/2-oxoacid ferredoxin oxidoreductase subunit beta: 4412665_00083.
7) Succinyl-CoA <=> Succinate. ATP + Succinate + CoA <=> ADP + Orthophosphate + Succinyl-CoA (R00405, EC 6.2.1.5). Catalysed by succinyl-CoA synthetase alpha subunit: sucD_2 (4412665_01822); succinyl-CoA synthetase beta subunit: sucC (4412665_01823). Alternatively: Succinyl-CoA + Acetate <=> Acetyl-CoA + Succinate (R10343, EC 2.8.3.18). Catalysed by succinyl-CoA:acetate CoA-transferase: scpC_1 (4412665_00653).
8) Succinate <=> Fumarate. Quinone + Succinate <=> Hydroquinone + Fumarate (R02164, EC 1.3.5.1). Catalysed by succinate dehydrogenase flavoprotein subunit: frdA (4412665_01114); succinate dehydrogenase iron-sulfur subunit: frdB (4412665_01115); succinate dehydrogenase cytochrome b subunit: 4412665_01113.
9) Fumarate <=> (S)-Malate. (S)-Malate <=> Fumarate + H2O (R01082, EC 4.2.1.2). Catalysed by fumarate hydratase, class II: fumC-1 (4412665_00396).
10) (S)-Malate <=> Oxaloacetate. (S)-Malate + NAD+ <=> Oxaloacetate + NADH + H+ (R00342, EC 1.1.1.37). Catalysed by malate dehydrogenase: mdh (4412665_00730).

[Reaction sequence 3]
1) Glycine + Lipoylprotein <=> [Protein]-S8-aminomethyldihydrolipoyllysine + CO2 (R03425, EC 1.4.4.2). Catalysed by glycine cleavage system P protein (glycine dehydrogenase): gcvP (4412665_01793).
2) [Protein]-S8-aminomethyldihydrolipoyllysine + Tetrahydrofolate <=> Dihydrolipoylprotein + 5,10-Methylenetetrahydrofolate + Ammonia (R04125, EC 2.1.2.10). Catalysed by glycine cleavage system T protein (aminomethyltransferase): gcvT (4412665_01791).
3) Dihydrolipoylprotein => Lipoylprotein. Dihydrolipoylprotein + NAD+ <=> Lipoylprotein + NADH + H+ (R03815, EC 1.8.1.4). Catalysed by dihydrolipoyl dehydrogenase: lpd.
4) From the substrate of step 2: Glycine + Tetrahydrofolate => Ammonia + 5,10-Methylenetetrahydrofolate. Glycine + Tetrahydrofolate + NAD+ <=> 5,10-Methylenetetrahydrofolate + Ammonia + CO2 + NADH + H+ (R01221, EC 1.4.1.27). Catalysed by glycine cleavage system P protein (glycine dehydrogenase): gcvP; dihydrolipoyl dehydrogenase: lpd; glycine cleavage system T protein (aminomethyltransferase): gcvT; glycine cleavage system H protein: gcvH (4412665_01792).

[Reaction sequence 4]
1) 3-Phospho-D-glycerate => 3-Phosphonooxypyruvate. 3-Phospho-D-glycerate + NAD+ <=> 3-Phosphonooxypyruvate + NADH + H+ (R01513, EC 1.1.1.95). Catalysed by D-3-phosphoglycerate dehydrogenase / 2-oxoglutarate reductase: serA (4412665_01426).
2) 3-Phosphonooxypyruvate => O-Phospho-L-serine. O-Phospho-L-serine + 2-Oxoglutarate <=> 3-Phosphonooxypyruvate + L-Glutamate (R04173, EC 2.6.1.52). Catalysed by phosphoserine aminotransferase: serC (4412665_00823).
3) O-Phospho-L-serine => L-Serine. O-Phospho-L-serine + H2O <=> L-Serine + Orthophosphate (R00582, EC 3.1.3.3). Catalysed by phosphoserine phosphatase: serB_1 (4412665_00654), serB_2 (4412665_00793).

[Reaction sequence 5 (genes listed for only part of it)]
1) Pyruvate + Thiamin diphosphate => 2-(alpha-Hydroxyethyl)thiamine diphosphate. Reaction R00014. No gene is listed for this step.
2) 2-(alpha-Hydroxyethyl)thiamine diphosphate + Enzyme N6-(lipoyl)lysine => [Dihydrolipoyllysine-residue acetyltransferase] S-acetyldihydrolipoyllysine + Thiamin diphosphate. Reaction R03270. No gene is listed for this step.
3) [Dihydrolipoyllysine-residue acetyltransferase] S-acetyldihydrolipoyllysine => Acetyl-CoA + Enzyme N6-(dihydrolipoyl)lysine. Acetyl-CoA + Enzyme N6-(dihydrolipoyl)lysine <=> CoA + [Dihydrolipoyllysine-residue acetyltransferase] S-acetyldihydrolipoyllysine (R02569, EC 2.3.1.12). Catalysed by pyruvate dehydrogenase E2 component (dihydrolipoyllysine-residue acetyltransferase): dlaT (4412665_00987).
- Alternative to steps 1-3: Pyruvate => Acetyl-CoA. Pyruvate + CoA + NAD+ <=> Acetyl-CoA + CO2 + NADH + H+ (R00209, EC 1.2.1.104). Catalysed by dihydrolipoyl dehydrogenase: lpd; pyruvate dehydrogenase E2 component (dihydrolipoyllysine-residue acetyltransferase): dlaT. Alternatively: 2 Reduced ferredoxin + Acetyl-CoA + CO2 + 2 H+ <=> 2 Oxidized ferredoxin + Pyruvate + CoA (R01196, EC 1.2.7.1, 1.2.7.11). Catalysed by 2-oxoglutarate/2-oxoacid ferredoxin oxidoreductase subunit alpha: 4412665_00082; 2-oxoglutarate/2-oxoacid ferredoxin oxidoreductase subunit beta: 4412665_00083; pyruvate-ferredoxin/flavodoxin oxidoreductase: porA (4412665_00537). Alternatively: Pyruvate + CoA + Oxidized flavodoxin <=> Acetyl-CoA + CO2 + Reduced flavodoxin (R10866, EC 1.2.8.1). Catalysed by pyruvate-ferredoxin/flavodoxin oxidoreductase: porA.
4) Enzyme N6-(dihydrolipoyl)lysine => Enzyme N6-(lipoyl)lysine. Reaction R07618 (lpd), as in step 6 of reaction sequence 2.

[Reaction sequence 6]
1) L-Serine => O-Acetyl-L-serine. L-Serine + Acetyl-CoA <=> O-Acetyl-L-serine + CoA (R00586, EC 2.3.1.30). Catalysed by serine O-acetyltransferase: cysE (4412665_01834).
2) O-Acetyl-L-serine + Hydrogen sulfide => L-Cysteine. O-Acetyl-L-serine + Hydrogen sulfide <=> L-Cysteine + Acetate (R00897, EC 2.5.1.47). Catalysed by cysteine synthase: cysK1 (4412665_00431).

[Reaction sequence 7 (genes listed for only part of it)]
1) CO2 + D-Ribulose 1,5-bisphosphate => 3-Phospho-D-glycerate. Reaction R00024. No gene is listed for this step.
2) 3-Phospho-D-glycerate <=> 3-Phospho-D-glyceroyl phosphate. Reaction R01512 (pgk), as in step 7 of reaction sequence 1.
3) 3-Phospho-D-glyceroyl phosphate <=> D-Glyceraldehyde 3-phosphate. Reaction R01061 (gap_1, gap_2), as in step 6 of reaction sequence 1.
4) D-Glyceraldehyde 3-phosphate <=> Glycerone phosphate. Reaction R01015 (tpiA), as in step 5 of reaction sequence 1.
5) D-Glyceraldehyde 3-phosphate + Glycerone phosphate <=> D-Fructose 1,6-bisphosphate. Reaction R01068 (fda, fba), as in step 4 of reaction sequence 1.
6) D-Fructose 1,6-bisphosphate => D-Fructose 6-phosphate. Reaction R00762. No gene is listed for this step.
7) D-Fructose 6-phosphate + D-Glyceraldehyde 3-phosphate <=> D-Erythrose 4-phosphate + D-Xylulose 5-phosphate (R01067, EC 2.2.1.1). Catalysed by transketolase: tkt (4412665_00928).
8) D-Erythrose 4-phosphate + Glycerone phosphate => Sedoheptulose 1,7-bisphosphate. Sedoheptulose 1,7-bisphosphate <=> Glycerone phosphate + D-Erythrose 4-phosphate (R01829, EC 4.1.2.13). Catalysed by fructose-bisphosphate aldolase, class I: fda; fructose-bisphosphate aldolase, class II: fba.
9) From the product of step 7: D-Erythrose 4-phosphate + D-Fructose 6-phosphate <=> Sedoheptulose 7-phosphate + D-Glyceraldehyde 3-phosphate. Reaction R08575. No gene is listed for this step.
10) From the product of step 8: Sedoheptulose 1,7-bisphosphate => Sedoheptulose 7-phosphate. Reaction R01845. No gene is listed for this step.
11) Sedoheptulose 7-phosphate + D-Glyceraldehyde 3-phosphate <=> D-Ribose 5-phosphate + D-Xylulose 5-phosphate (R01641, EC 2.2.1.1). Catalysed by transketolase: tkt.
12) D-Ribose 5-phosphate <=> D-Ribulose 5-phosphate (R01056, EC 5.3.1.6). Catalysed by ribose 5-phosphate isomerase B: rpiB (4412665_01629).
13) From the product of step 11: D-Xylulose 5-phosphate <=> D-Ribulose 5-phosphate. D-Ribulose 5-phosphate <=> D-Xylulose 5-phosphate (R01529, EC 5.1.3.1). Catalysed by ribulose-phosphate 3-epimerase: rpe (4412665_01311).
14) D-Ribulose 5-phosphate => D-Ribulose 1,5-bisphosphate. Reaction R01523. No gene is listed for this step.

[Reaction sequence 8 (genes listed for only part of it)]
1) beta-D-Glucose 6-phosphate => D-Glucono-1,5-lactone 6-phosphate. Reaction R02736 or R10907. No gene is listed for this step.
2) D-Glucono-1,5-lactone 6-phosphate => 6-Phospho-D-gluconate. D-Glucono-1,5-lactone 6-phosphate + H2O <=> 6-Phospho-D-gluconate (R02035, EC 3.1.1.31). Catalysed by 6-phosphogluconolactonase: pgl (4412665_01067); 6-phosphogluconolactonase: 4412665_01091.
3) 6-Phospho-D-gluconate => D-Ribulose 5-phosphate. 6-Phospho-D-gluconate + NADP+ <=> D-Ribulose 5-phosphate + CO2 + NADPH + H+ (R01528, EC 1.1.1.44). Catalysed by 6-phosphogluconate dehydrogenase: gnd (4412665_00980). Alternatively: 6-Phospho-D-gluconate + NAD+ <=> D-Ribulose 5-phosphate + CO2 + NADH + H+ (R10221, EC 1.1.1.343). Catalysed by 6-phosphogluconate dehydrogenase: gnd.
4) D-Ribulose 5-phosphate <=> D-Xylulose 5-phosphate. Reaction R01529 (rpe), as in step 13 of reaction sequence 7.
5) From the product of step 3: D-Ribulose 5-phosphate <=> D-Ribose 5-phosphate. Reaction R01056 (rpiB), as in step 12 of reaction sequence 7.
6) D-Ribose 5-phosphate + D-Xylulose 5-phosphate <=> Sedoheptulose 7-phosphate + D-Glyceraldehyde 3-phosphate. Reaction R01641 (tkt), as in step 11 of reaction sequence 7.
7) Sedoheptulose 7-phosphate + D-Glyceraldehyde 3-phosphate <=> D-Erythrose 4-phosphate + D-Fructose 6-phosphate. Reaction R08575. No gene is listed for this step.
8) D-Erythrose 4-phosphate + D-Xylulose 5-phosphate <=> D-Fructose 6-phosphate + D-Glyceraldehyde 3-phosphate. Reaction R01067 (tkt), as in step 7 of reaction sequence 7.
9) D-Fructose 6-phosphate <=> alpha-D-Glucose 6-phosphate. Reaction R13199 (pgi), as in step 2 of reaction sequence 1.
10) alpha-D-Glucose 6-phosphate <=> beta-D-Glucose 6-phosphate (R02739, EC 5.3.1.9). Catalysed by glucose-6-phosphate isomerase: pgi.

[Reaction sequence 9]
1) Propanoyl-CoA => (S)-Methylmalonyl-CoA. ATP + Propanoyl-CoA + HCO3- <=> ADP + Orthophosphate + (S)-Methylmalonyl-CoA (R01859, EC 6.4.1.3). Catalysed by propionyl-CoA carboxylase beta subunit: accD5 (4412665_01714); acetyl-CoA/propionyl-CoA/long-chain acyl-CoA carboxylase, biotin carboxylase, biotin carboxyl carrier protein: accC (4412665_01721).
2) (S)-Methylmalonyl-CoA => (R)-Methylmalonyl-CoA. (R)-Methylmalonyl-CoA <=> (S)-Methylmalonyl-CoA (R02765, EC 5.1.99.1). Catalysed by methylmalonyl-CoA/ethylmalonyl-CoA epimerase: 4412665_01386.
3) (R)-Methylmalonyl-CoA <=> Succinyl-CoA (R00833, EC 5.4.99.2). Catalysed by methylmalonyl-CoA mutase: mutA (4412665_00913), mutB (4412665_00914).

[Further reactions]
- Acetyl-CoA => Malonyl-CoA. ATP + Acetyl-CoA + HCO3- <=> ADP + Orthophosphate + Malonyl-CoA (R00742, EC 6.4.1.2). Catalysed by acetyl-CoA/propionyl-CoA/long-chain acyl-CoA carboxylase, biotin carboxylase, biotin carboxyl carrier protein: accC.
- (2S)-Ethylmalonyl-CoA <=> (2R)-Ethylmalonyl-CoA (R09979, EC 5.1.99.1). Catalysed by methylmalonyl-CoA/ethylmalonyl-CoA epimerase: 4412665_01386.
- Pyruvate => Phosphoenolpyruvate. ATP + Pyruvate + Orthophosphate <=> AMP + Phosphoenolpyruvate + Diphosphate (R00206, EC 2.7.9.1). Catalysed by pyruvate, orthophosphate dikinase: ppdK (4412665_00662).
- Hydrogen peroxide => Oxygen. 2 Hydrogen peroxide <=> Oxygen + 2 H2O (R00009, EC 1.11.1.6). Catalysed by catalase: katA (4412665_01353).
- Glycine => L-Serine. 5,10-Methylenetetrahydrofolate + Glycine + H2O <=> Tetrahydrofolate + L-Serine (R00945, EC 2.1.2.1). Catalysed by glycine hydroxymethyltransferase: glyA (4412665_00711).
- (S)-Malate <=> Pyruvate. (S)-Malate + NAD+ <=> Pyruvate + CO2 + NADH + H+ (R00214, EC 1.1.1.38). Catalysed by malate dehydrogenase (oxaloacetate-decarboxylating): maeA (4412665_01012).
- Formate + Tetrahydrofolate => 10-Formyltetrahydrofolate. Tetrahydrofolate + Formate + ATP <=> ADP + Orthophosphate + 10-Formyltetrahydrofolate (R00943, EC 6.3.4.3). Catalysed by formate--tetrahydrofolate ligase: fhs (4412665_00447).
- 10-Formyltetrahydrofolate => 5,10-Methenyltetrahydrofolate. 5,10-Methenyltetrahydrofolate + H2O <=> 10-Formyltetrahydrofolate + H+ (R01655, EC 3.5.4.9). Catalysed by methylenetetrahydrofolate dehydrogenase (NADP+) / methenyltetrahydrofolate cyclohydrolase: folD (4412665_00727).
- 5,10-Methenyltetrahydrofolate => 5,10-Methylenetetrahydrofolate. 5,10-Methylenetetrahydrofolate + NADP+ <=> 5,10-Methenyltetrahydrofolate + NADPH (R01220, EC 1.5.1.5). Catalysed by methylenetetrahydrofolate dehydrogenase (NADP+) / methenyltetrahydrofolate cyclohydrolase: folD.
- 2-Dehydro-3-deoxy-6-phospho-D-gluconate <=> D-Glyceraldehyde 3-phosphate + Pyruvate (R05605, EC 4.1.2.14). Catalysed by 2-dehydro-3-deoxyphosphogluconate aldolase / (4S)-4-hydroxy-2-oxoglutarate aldolase: 4412665_00615.
- D-Ribose 5-phosphate <=> 5-Phospho-alpha-D-ribose 1-diphosphate. ATP + D-Ribose 5-phosphate <=> AMP + 5-Phospho-alpha-D-ribose 1-diphosphate (R01049, EC 2.7.6.1). Catalysed by ribose-phosphate pyrophosphokinase: prs (4412665_00851).
- (Z)-But-2-ene-1,2,3-tricarboxylate <=> (2S,3R)-3-Hydroxybutane-1,2,3-tricarboxylate. (2S,3R)-3-Hydroxybutane-1,2,3-tricarboxylate <=> (Z)-But-2-ene-1,2,3-tricarboxylate + H2O (R04425, EC 4.2.1.99). Catalysed by aconitate hydratase A / 2-methylisocitrate dehydratase: acnA.
- 2-Oxoglutarate => Succinyl-CoA. 2-Oxoglutarate + CoA + NAD+ <=> Succinyl-CoA + CO2 + NADH + H+ (R08549, EC 1.2.1.105). Catalysed by dihydrolipoyl dehydrogenase: lpd; multifunctional 2-oxoglutarate metabolism enzyme: kgd.
- alpha-D-Glucose 6-phosphate <=> beta-D-Fructose 6-phosphate (R02740, EC 5.3.1.9). Catalysed by glucose-6-phosphate isomerase: pgi.
- L-Serine => Ammonia + Pyruvate. L-Serine <=> Pyruvate + Ammonia (R00220, EC 4.3.1.17). Catalysed by L-serine dehydratase: sdaA (4412665_00741).
- Ammonia => Carbamoyl phosphate. ATP + Ammonia + HCO3- <=> ADP + Carbamoyl phosphate + H2O (R00150, EC 2.7.2.2). Catalysed by carbamate kinase: arcC1 (4412665_01283).
- D-Gluconic acid => 6-Phospho-D-gluconate. ATP + D-Gluconic acid <=> ADP + 6-Phospho-D-gluconate (R01737, EC 2.7.1.12). Catalysed by gluconokinase: gntK (4412665_00982).

The pathway described above: Carbon metabolism - Cutibacterium granulosum
KEGG pathway cgrn01200
Class: Pathway map

[Modules complete in this genome]
- Serine biosynthesis, glycerate-3P => serine (M00020)
- Cysteine biosynthesis, serine => cysteine (M00021)
- Citrate cycle, first carbon oxidation, oxaloacetate => 2-oxoglutarate (M00010)
- Citrate cycle, second carbon oxidation, 2-oxoglutarate => oxaloacetate (M00011)
- Glycolysis, core module involving three-carbon compounds (M00002)
- PRPP biosynthesis, ribose-5P => PRPP (M00005)
- Glycolysis (Embden-Meyerhof pathway), glucose => pyruvate (M00001)
- Citrate cycle (TCA cycle, Krebs cycle) (M00009)
- Glycine cleavage system (M00621)
- Pyruvate oxidation, pyruvate => acetyl-CoA (M00307)
